Product (YiannisVasilas/Project): Nitrogen metabolism
Organism: an organism or community that the file does not name
4 reactions and 7 genes.
The model file names no subsystems; reactions are grouped by the subsystem or pathway that their identifiers have in BiGG, VMH, KEGG or MetaCyc, so a group may be only a fragment of its pathway.

1. glutamate synthase (NADPH), EC 1.4.1.13
   2 L-Glutamate + NADP <-> 2-Oxoglutarate + L-Glutamine + H + NADPH  (cytosol)
   Genes: 114_41 or 114_44 or 71_56

2. dehydrogenase, EC 1.4.1.2, 1.4.1.3, 1.4.1.4
   L-Glutamate + H2O + NAD <-> 2-Oxoglutarate + H + NADH + NH3  (cytosol)
   Genes: 132_31

3. ureidoglycolate hydrolase, EC 3.5.1.116, 3.5.3.19
   H2O + 2 H + (-)-Ureidoglycolate -> CO2 + Glyoxylate + 2 NH3  (cytosol)

4. Allantoin amidohydrolase, EC 3.5.2.5
   Allantoin + H2O <-> Allantoate + H  (cytosol)
   Genes: 109_80 or 40_24 or 71_50

Genes: 114_41, 114_44, 71_56, 132_31, 109_80, 40_24, 71_50